Pathway: Methane metabolism - Chlamydia pecorum P787
KEGG pathway cpec00680
Organism: Chlamydia pecorum P787 (Prokaryotes > Bacteria > Chlamydiota > Chlamydia)
The steps and any description are KEGG's general ones. This genome's genes are matched to them by orthology.
Class: Metabolism > Energy metabolism

Reactions
* Glycine => L-Serine. 5,10-Methylenetetrahydrofolate + Glycine + H2O <=> Tetrahydrofolate + L-Serine (R00945, EC 2.1.2.1). Catalysed by glycine hydroxymethyltransferase: glyA (CPE3_0229).
* 2-Phospho-D-glycerate <=> Phosphoenolpyruvate. 2-Phospho-D-glycerate <=> Phosphoenolpyruvate + H2O (R00658, EC 4.2.1.11). Catalysed by enolase 1/2/3: eno (CPE3_0923).
* Oxaloacetate => (S)-Malate. (S)-Malate + NAD+ <=> Oxaloacetate + NADH + H+ (R00342, EC 1.1.1.37). Catalysed by malate dehydrogenase: mdhC (CPE3_0704).
* (2R)-3-Sulfolactate => 3-Sulfopyruvate. (2R)-3-Sulfolactate + NAD+ <=> 3-Sulfopyruvate + NADH + H+ (R07136, EC 1.1.1.37). Catalysed by malate dehydrogenase: mdhC.
* Glycerone phosphate <=> D-Fructose 1,6-bisphosphate. D-Fructose 1,6-bisphosphate <=> Glycerone phosphate + D-Glyceraldehyde 3-phosphate (R01068, EC 4.1.2.13). Catalysed by fructose-bisphosphate aldolase, class I: CPE3_0484.
* D-Fructose 6-phosphate => D-Fructose 1,6-bisphosphate. ATP + D-Fructose 6-phosphate <=> ADP + D-Fructose 1,6-bisphosphate (R00756, EC 2.7.1.11). Catalysed by 6-phosphofructokinase 1: CPE3_0584.
* L-Serine => 5,10-Methylenetetrahydromethanopterin. L-Serine + 5,6,7,8-Tetrahydromethanopterin <=> 5,10-Methylenetetrahydromethanopterin + Glycine + H2O (R09099, EC 2.1.2.1). Catalysed by glycine hydroxymethyltransferase: glyA.
* 2-Phospho-D-glycerate <=> 3-Phospho-D-glycerate (R01518, EC 5.4.2.11). Catalysed by 2,3-bisphosphoglycerate-dependent phosphoglycerate mutase: pgmA (CPE3_0863).
